A KEGG organism pathway
Organism: Candidatus Liberibacter asiaticus gxpsy (Prokaryotes > Bacteria > Alphaproteobacteria > Liberibacter)
Projected from a reference pathway through KEGG orthologs, so not all of it need apply to this organism.

## Reaction sequence 1 (genes listed for only part of it)
1) D-Erythrose 4-phosphate <=> 4-Phospho-D-erythronate. Reaction R01825. No gene is listed for this step.
2) 4-Phospho-D-erythronate <=> 2-Oxo-3-hydroxy-4-phosphobutanoate. Reaction R04210. No gene is listed for this step.
3) 2-Oxo-3-hydroxy-4-phosphobutanoate <=> O-Phospho-4-hydroxy-L-threonine. O-Phospho-4-hydroxy-L-threonine + 2-Oxoglutarate <=> 2-Oxo-3-hydroxy-4-phosphobutanoate + L-Glutamate (R05085, EC 2.6.1.52). Catalysed by phosphoserine aminotransferase: WSI_00095.
4) O-Phospho-4-hydroxy-L-threonine => 2-Amino-3-oxo-4-phosphonooxybutyrate. O-Phospho-4-hydroxy-L-threonine + NAD+ <=> 2-Amino-3-oxo-4-phosphonooxybutyrate + NADH + H+ (R05681, EC 1.1.1.262). Catalysed by 4-hydroxythreonine-4-phosphate dehydrogenase: WSI_01320.
5) 2-Amino-3-oxo-4-phosphonooxybutyrate => 3-Amino-2-oxopropyl phosphate. 2-Amino-3-oxo-4-phosphonooxybutyrate <=> 3-Amino-2-oxopropyl phosphate + CO2 (R07406, EC 1.1.1.262). Catalysed by 4-hydroxythreonine-4-phosphate dehydrogenase: WSI_01320.
6) 3-Amino-2-oxopropyl phosphate => Pyridoxine phosphate. 3-Amino-2-oxopropyl phosphate + 1-Deoxy-D-xylulose 5-phosphate <=> Pyridoxine phosphate + Orthophosphate + 2 H2O (R05838, EC 2.6.99.2). Catalysed by pyridoxine 5-phosphate synthase: WSI_01525.
7) Pyridoxine phosphate => Pyridoxal phosphate. Pyridoxine phosphate + Oxygen <=> Hydrogen peroxide + Pyridoxal phosphate (R00278, EC 1.4.3.5). Catalysed by pyridoxamine 5'-phosphate oxidase: WSI_05210.

## Further reactions
- O-Phospho-4-hydroxy-L-threonine => 4-Hydroxy-L-threonine. O-Phospho-4-hydroxy-L-threonine + H2O <=> 4-Hydroxy-L-threonine + Orthophosphate (R05086, EC 4.2.3.1). Catalysed by threonine synthase: WSI_01660.
- Pyridoxine <=> Pyridoxal. Pyridoxine + Oxygen <=> Pyridoxal + Hydrogen peroxide (R01711, EC 1.4.3.5). Catalysed by pyridoxamine 5'-phosphate oxidase: WSI_05210.
- Pyridoxamine phosphate => Pyridoxal phosphate. Pyridoxamine phosphate + H2O + Oxygen <=> Pyridoxal phosphate + Ammonia + Hydrogen peroxide (R00277, EC 1.4.3.5). Catalysed by pyridoxamine 5'-phosphate oxidase: WSI_05210.
- Pyridoxamine <=> Pyridoxal. Pyridoxamine + H2O + Oxygen <=> Pyridoxal + Ammonia + Hydrogen peroxide (R01710, EC 1.4.3.5). Catalysed by pyridoxamine 5'-phosphate oxidase: WSI_05210.

Name of this pathway: Vitamin B6 metabolism - Candidatus Liberibacter asiaticus gxpsy
KEGG pathway laa00750
Class: Metabolism > Metabolism of cofactors and vitamins
